L_lactis_310 (DriesClose/Validation-PaRMMoSaHN): traumatin and (Z)-3-hexen-1-yl acetate biosynthesis
Organism: an organism or community that the file does not name
4 reactions and 4 genes.

1. Ethanol:NADP+ oxidoreductase, EC 1.1.1.2
   NADP + Ethanol <=> H+ + NADPH + Acetaldehyde  (cytosol)
   Genes: MAHDIM_12250

2. Glycerol:NADP+ oxidoreductase, EC 1.1.1.2
   NADP + Glycerol <=> H+ + NADPH + D-Glyceraldehyde  (cytosol)
   Genes: MAHDIM_01965 or MAHDIM_02315 or MAHDIM_10890 or MAHDIM_12250

3. indole-3-ethanol:NADP+ oxidoreductase, EC 1.1.1.2
   NADP + Tryptophol <=> H+ + NADPH + Indoleacetaldehyde  (cytosol)
   Genes: MAHDIM_12250

4. 6-Hydroxyhexanoate:NADP+ oxidoreductase, EC 1.1.1.2
   NADP + 6-Hydroxyhexanoate <=> H+ + NADPH + 6-Oxohexanoate  (cytosol)
   Genes: MAHDIM_12250